Nitrogen metabolism in Rickettsia akari str. Hartford
Subsystem of KBase model GCF_000018205.1, a genome-scale metabolic model of Rickettsia akari str. Hartford. It holds 3 reactions and 1 gene.
The model file names no subsystems; reactions are grouped by the subsystem or pathway that their identifiers have in BiGG, VMH, KEGG or MetaCyc, so a group may be only a fragment of its pathway.

1. carbonate hydro-lyase (carbon-dioxide-forming), EC 4.2.1.1
   H+ + H2CO3 <-> H2O + CO2  (cytosol)
   Genes: A1C_RS00380

2. nitrite Reductase (Ubiquinole-8, periplasm)
   2 H2O + NH3 + 3 Ubiquinone-8 -> 2 H+ + Nitrite + 3 Ubiquinol-8  (cytosol)

3. nitric-oxide:ferricytochrome-c oxidoreductase, EC 1.7.2.1
   2 H+ + Nitrite + Cytochrome c2+ -> H2O + Cytochrome c3+ + NO  (cytosol)